SRR9205715.asm1 (Gibbons-Lab/2021_microbiome_course_data): Amino acids and related molecules
Organism: an organism or community that the file does not name
18 reactions and 14 genes.
The model file names no subsystems; reactions are grouped by the subsystem or pathway that their identifiers have in BiGG, VMH, KEGG or MetaCyc, so a group may be only a fragment of its pathway.

- Acetyl-CoA + H2O + 2,3,4,5-Tetrahydrodipicolinate <=> N Acetyl L 2 amino 6 oxopimelate + Coenzyme A in the cytosol. Tetrahydrodipicolinate acetyltransferase (EC 2.3.1.-, 2.3.1.89), encoded by k141_124_75 or k141_68_130.
- N Acetyl L 2 amino 6 oxopimelate + L-Glutamate => N6 Acetyl LL 2 6 diaminopimelate + 2-Oxoglutarate in the cytosol. Acetyl L L diaminopimelate aminotransferase, encoded by k141_79_6.
- N6 Acetyl LL 2 6 diaminopimelate + H2O <=> LL-2,6-Diaminoheptanedioate + Acetate in the cytosol. N6 acetyl LL 2 6 diaminoheptanedioate amidohydrolase, no gene assigned.
- L-Glutamate + 3-(Imidazol-4-yl)-2-oxopropyl phosphate <=> 2-Oxoglutarate + L-Histidinol phosphate in the cytosol. Histidinol phosphate transaminase (EC 2.6.1.9), encoded by k141_127_36.
- (R)-2,3-Dihydroxy-3-methylpentanoate => R 2 Oxo 3 methylpentanoate + H2O in the cytosol. Dihydroxy acid dehydratase  2 3 dihydroxy 3 methylpentanoate, encoded by k141_140_31.
- H2O + L-Isoleucine + Nicotinamide adenine dinucleotide <=> R 2 Oxo 3 methylpentanoate + H+ + Nicotinamide adenine dinucleotide - reduced + Ammonium in the cytosol. Isoleucine dehydrogenase (EC 1.4.1.20, 1.4.1.9), no gene assigned.
- L-Glutamine + 5-[(5-phospho-1-deoxyribulos-1-ylamino)methylideneamino]-1-(5-phosphoribosyl)imidazole-4-carboxamide => 5-Amino-1-(5-Phospho-D-ribosyl)imidazole-4-carboxamide + D-erythro-1-(Imidazol-4-yl)glycerol 3-phosphate + L-Glutamate + H+ in the cytosol. Imidazole glycerol 3 phosphate synthase (EC 2.4.2.-, 4.1.3.-), encoded by k141_68_23 or (k141_68_23 and k141_68_25).
- D-erythro-1-(Imidazol-4-yl)glycerol 3-phosphate => H2O + 3-(Imidazol-4-yl)-2-oxopropyl phosphate in the cytosol. Imidazoleglycerol phosphate dehydratase (EC 4.2.1.19), encoded by k141_127_35.
- 4-Imidazolone-5-propanoate + H2O => N-Formimidoyl-L-glutamate in the cytosol. Imidazolonepropionase (EC 3.5.2.7), encoded by k141_46_68.
- L Methionine S oxide + Reduced thioredoxin => H2O + L-Methionine + Oxidized thioredoxin in the cytosol. L methionine S oxide reductase  trdrd (EC 1.8.4.13, 1.8.4.14), encoded by k141_131_66.
- Hydrogen peroxide + L-Methionine => H2O + L methionine R oxide in the cytosol. L methionine R oxide  H2O2, encoded by k141_131_66.
- L methionine R oxide + Reduced thioredoxin => H2O + L-Methionine + Oxidized thioredoxin in the cytosol. L methionine R oxide reductase  trdrd, encoded by k141_131_66.
- H2O + 1-(5-Phosphoribosyl)-AMP => 1-(5-Phosphoribosyl)-5-[(5-phosphoribosylamino)methylideneamino]imidazole-4-carboxamide in the cytosol. Phosphoribosyl AMP cyclohydrolase (EC 3.5.4.19), encoded by k141_68_22.
- H2O + S-Ribosyl-L-homocysteine => L-Homocysteine + D-Ribose in the cytosol. 5 deoxyribos 5 ylhomocysteinase (EC 4.4.1.21), no gene assigned.
- L-Cysteate + H+ => CO2 + Taurine in the cytosol. Sulfinoalanine decarboxylase (EC 4.1.1.15, 4.1.1.29), no gene assigned.
- Methanethiol + O-Succinyl-L-homoserine => H+ + L-Methionine + Succinate in the cytosol. O succinylhomoserine lyase  methanethiol (EC 4.2.99.9), encoded by k141_150_4.
- L-Cysteine + H2O => Hydrogen sulfide + Ammonium + Pyruvate in the cytosol. Tryptophanase  L cysteine (EC 4.4.1.1, 4.4.1.28, 4.4.1.8), encoded by k141_134_15.
- 2-keto-4-methylthiobutyrate + L-Aspartate => L-Methionine + Oxaloacetate in the cytosol. 2 keto 4 methylthiobutyrate transamination, encoded by k141_102_211.